A KEGG organism pathway
Organism: Cyanobacterium sp. DS4 (Prokaryotes > Bacteria > Cyanobacteriota > Cyanobacterium)
Genes are placed on KEGG's reference pathway by orthology. The organism may not use every step.
Only part of this genome's gene assignments is listed here.

[Reaction sequence 1 (genes listed for only part of it)]
1. Pyruvate => (S)-2-Acetolactate. (S)-2-Acetolactate + CO2 <=> 2 Pyruvate (R00226, EC 2.2.1.6). Catalysed by acetolactate synthase I/III small subunit: ilvN (Dongsha4_00945).
2. (S)-2-Acetolactate <=> 3-Hydroxy-3-methyl-2-oxobutanoic acid (R05071, EC 1.1.1.86). Catalysed by ketol-acid reductoisomerase: ilvC (Dongsha4_14580).
3. 3-Hydroxy-3-methyl-2-oxobutanoic acid <=> (R)-2,3-Dihydroxy-3-methylbutanoate. (R)-2,3-Dihydroxy-3-methylbutanoate + NADP+ <=> 3-Hydroxy-3-methyl-2-oxobutanoic acid + NADPH + H+ (R04440, EC 1.1.1.86). Catalysed by ketol-acid reductoisomerase: ilvC.
* Alternative to steps 2-3: (S)-2-Acetolactate => (R)-2,3-Dihydroxy-3-methylbutanoate. (R)-2,3-Dihydroxy-3-methylbutanoate + NADP+ <=> (S)-2-Acetolactate + NADPH + H+ (R04439, EC 1.1.1.86). Catalysed by ketol-acid reductoisomerase: ilvC.
4. (R)-2,3-Dihydroxy-3-methylbutanoate => 3-Methyl-2-oxobutanoic acid. (R)-2,3-Dihydroxy-3-methylbutanoate <=> 3-Methyl-2-oxobutanoic acid + H2O (R04441, EC 4.2.1.9). Catalysed by dihydroxy-acid dehydratase: ilvD (Dongsha4_13575).
5. 3-Methyl-2-oxobutanoic acid => L-Valine. Reaction R01214.
6. New starting compound: 2-Oxobutanoate => (S)-2-Aceto-2-hydroxybutanoate. Pyruvate + 2-Oxobutanoate <=> (S)-2-Aceto-2-hydroxybutanoate + CO2 (R08648, EC 2.2.1.6). Catalysed by acetolactate synthase I/III small subunit: ilvN.
7. (S)-2-Aceto-2-hydroxybutanoate <=> (R)-3-Hydroxy-3-methyl-2-oxopentanoate (R05069, EC 1.1.1.86). Catalysed by ketol-acid reductoisomerase: ilvC.
8. (R)-3-Hydroxy-3-methyl-2-oxopentanoate <=> (R)-2,3-Dihydroxy-3-methylpentanoate. (R)-2,3-Dihydroxy-3-methylpentanoate + NADP+ <=> (R)-3-Hydroxy-3-methyl-2-oxopentanoate + NADPH + H+ (R05068, EC 1.1.1.86). Catalysed by ketol-acid reductoisomerase: ilvC.
9. (R)-2,3-Dihydroxy-3-methylpentanoate => (S)-3-Methyl-2-oxopentanoic acid. (R)-2,3-Dihydroxy-3-methylpentanoate <=> (S)-3-Methyl-2-oxopentanoic acid + H2O (R05070, EC 4.2.1.9). Catalysed by dihydroxy-acid dehydratase: ilvD.
10. (S)-3-Methyl-2-oxopentanoic acid => L-Isoleucine. Reaction R02199.

[Reaction sequence 2 (genes listed for only part of it)]
1. 3-Methyl-2-oxobutanoic acid + Acetyl-CoA => alpha-Isopropylmalate. Reaction R01213.
2. alpha-Isopropylmalate <=> (2R,3S)-3-Isopropylmalate. alpha-Isopropylmalate <=> 2-Isopropylmaleate + H2O (R03968, EC 4.2.1.33). Catalysed by 3-isopropylmalate/(R)-2-methylmalate dehydratase large subunit: leuC (Dongsha4_06615); 3-isopropylmalate/(R)-2-methylmalate dehydratase small subunit: leuD (Dongsha4_11580). Then: (2R,3S)-3-Isopropylmalate <=> 2-Isopropylmaleate + H2O (R04001, EC 4.2.1.33). Catalysed by 3-isopropylmalate/(R)-2-methylmalate dehydratase large subunit: leuC; 3-isopropylmalate/(R)-2-methylmalate dehydratase small subunit: leuD.
3. (2R,3S)-3-Isopropylmalate => 4-Methyl-2-oxopentanoate. (2R,3S)-3-Isopropylmalate + NAD+ <=> (2S)-2-Isopropyl-3-oxosuccinate + NADH + H+ (R04426, EC 1.1.1.85). Catalysed by 3-isopropylmalate dehydrogenase: leuB (Dongsha4_15980). Then: 4-Methyl-2-oxopentanoate + CO2 <=> (2S)-2-Isopropyl-3-oxosuccinate (R01652). Non-enzymatic.

[Reaction sequence 3 (genes listed for only part of it)]
1. Pyruvate => (R)-2-Methylmalate. Reaction R07399.
2. (R)-2-Methylmalate => 2-Methylmaleate. (R)-2-Methylmalate <=> 2-Methylmaleate + H2O (R03896, EC 4.2.1.35). Catalysed by 3-isopropylmalate/(R)-2-methylmalate dehydratase large subunit: leuC; 3-isopropylmalate/(R)-2-methylmalate dehydratase small subunit: leuD.
3. 2-Methylmaleate => D-erythro-3-Methylmalate. 2-Methylmaleate + H2O <=> D-erythro-3-Methylmalate (R03898, EC 4.2.1.35). Catalysed by 3-isopropylmalate/(R)-2-methylmalate dehydratase large subunit: leuC; 3-isopropylmalate/(R)-2-methylmalate dehydratase small subunit: leuD.
4. D-erythro-3-Methylmalate => 2-Oxobutanoate. 2-Oxobutanoate + CO2 + NADH + H+ <=> D-erythro-3-Methylmalate + NAD+ (R00994, EC 1.1.1.85). Catalysed by 3-isopropylmalate dehydrogenase: leuB.

This pathway is Valine, leucine and isoleucine biosynthesis - Cyanobacterium sp. DS4.
KEGG pathway cyd00290
Class: Metabolism > Amino acid metabolism

[Modules complete in this genome]
* Valine/isoleucine biosynthesis, pyruvate => valine / 2-oxobutanoate => isoleucine (M00019)
* Leucine biosynthesis, 2-oxoisovalerate => 2-oxoisocaproate (M00432)
